# Ribosome - Chlamydia psittaci M56
KEGG pathway cpsm03010
Organism: Chlamydia psittaci M56 (Prokaryotes > Bacteria > Chlamydiota > Chlamydia)
Derived from the reference map by orthology, which does not show that the pathway is active here.
Class: Genetic Information Processing > Translation

[Genes]
  rpsA (B602_0509): ribosomal protein S1 [K02945]
  rpsB (B602_0056): ribosomal protein S2 [K02967]
  rpsC (B602_0112): ribosomal protein S3 [K02982]
  rpsD (B602_0013): ribosomal protein S4 [K02986]
  rpsE (B602_0122): ribosomal protein S5 [K02988]
  rpsF (B602_0878): ribosomal protein S6 [K02990]
  rpsG (B602_0217): ribosomal protein S7 [K02992]
  B602_0119: ribosomal S8 family protein [K02994]
  rpsI (B602_0579): 30S ribosomal protein S9 [K02996]
  rpsJ (B602_0219): ribosomal protein S10 [K02946]
  B602_0126: ribosomal S11 family protein [K02948]
  rpsL (B602_0216): ribosomal protein S12 [K02950]
  B602_0125: ribosomal S13/S18 family protein [K02952]
  rpsN (B602_0893): 30S ribosomal protein S14 [K02954]
  rpsO (B602_0816): ribosomal protein S15 [K02956]
  rpsP (B602_0708): ribosomal protein S16 [K02959]
  rpsQ (B602_0115): 30S ribosomal protein S17 [K02961]
  rpsR (B602_0877): ribosomal protein S18 [K02963]
  rpsS (B602_0110): ribosomal protein S19 [K02965]
  rpsT (B602_1078): ribosomal protein S20 [K02968]
  rpsU (B602_0355): ribosomal protein S21 [K02970]
  rplA (B602_0745): ribosomal protein L1 [K02863]
  rplB (B602_0109): ribosomal protein L2 [K02886]
  B602_0106: ribosomal L3 family protein [K02906]
  B602_0107: ribosomal L4/L1 family protein [K02926]
  rplE (B602_0118): 50S ribosomal protein L5 [K02931]
  B602_0120: ribosomal L6 family protein [K02933]
  rplL (B602_0743): ribosomal protein L7/L12 [K02935]
  rplI (B602_0876): ribosomal protein L9 [K02939]
  B602_0744: ribosomal L10 family protein [K02864]
  rplK (B602_0746): ribosomal protein L11 [K02867]
  rplM (B602_0578): ribosomal protein L13 [K02871]
  rplN (B602_0116): ribosomal protein L14 [K02874]
  rplO (B602_0123): ribosomal protein L15 [K02876]
  rplP (B602_0113): ribosomal protein L16 [K02878]
  rplQ (B602_0128): ribosomal protein L17 [K02879]
  rplR (B602_0121): ribosomal protein L18 [K02881]
  rplS (B602_0706): ribosomal protein L19 [K02884]
  rplT (B602_0825): ribosomal protein L20 [K02887]
  rplU (B602_0224): ribosomal protein L21 [K02888]
  rplV (B602_0111): 50S ribosomal subunit protein L22 [K02890]
  B602_0108: ribosomal L23 family protein [K02892]
  rplX (B602_0117): ribosomal protein L24 [K02895]
  B602_0880: ribosomal protein L25, Ctc-form [K02897]
  rpmA (B602_0225): ribosomal protein L27 [K02899]
  rpmB (B602_0497): ribosomal protein L28 [K02902]
  rpmC (B602_0114): ribosomal protein L29 [K02904]
  rpmE (B602_0712): ribosomal protein L31 [K02909]
  rpmF (B602_0868): ribosomal protein L32 [K02911]
  rpmG (B602_0574): ribosomal protein L33 [K02913]
  rpmI (B602_0826): ribosomal protein L35 [K02916]
  rpmJ (B602_0894): ribosomal protein L36 [K02919]
  B602_1090: 16S ribosomal RNA [K01977]
  B602_1089: 23S ribosomal RNA [K01980]
  B602_1088: 5S ribosomal RNA [K01985]
